Secondary transporters in an organism or community that the file does not name
Subsystem of SRR9222488.asm1 (Gibbons-Lab/2021_microbiome_course_data), a genome-scale metabolic model of an organism or community that the file does not name. It holds 12 reactions and 14 genes.
The model file names no subsystems; reactions are grouped by the subsystem or pathway that their identifiers have in BiGG, VMH, KEGG or MetaCyc, so a group may be only a fragment of its pathway.

1. ABG4t2
   4-aminobenzoate-glutamate [extracellular space] + H+ [extracellular space] -> 4-aminobenzoate-glutamate [cytosol] + H+ [cytosol]
   Genes: k79_11_19 or k79_76_18

2. CAt6
   Calcium [cytosol] + Sodium [extracellular space] <-> Calcium [extracellular space] + Sodium [cytosol]
   Genes: k79_22_3

3. CELBt2
   Cellobiose [extracellular space] + H+ [extracellular space] -> Cellobiose [cytosol] + H+ [cytosol]
   Genes: k79_108_44

4. 2-dehydro-3-deoxy-D-gluconate transport via proton symport, reversible (DDGLCNt2r)
   2-Dehydro-3-deoxy-D-gluconate [extracellular space] + H+ [extracellular space] -> 2-Dehydro-3-deoxy-D-gluconate [cytosol] + H+ [cytosol]
   Genes: k79_113_54

5. GALt2_3
   Beta D-Galactose [extracellular space] + H+ [extracellular space] -> Beta D-Galactose [cytosol] + H+ [cytosol]
   Genes: k79_108_44

6. GLCAt2
   Alpha D-glucose [extracellular space] + H+ [extracellular space] -> Alpha D-glucose [cytosol] + H+ [cytosol]
   Genes: k79_108_44

7. MALt3r
   H+ [extracellular space] + L-Malate [cytosol] -> H+ [cytosol] + L-Malate [extracellular space]
   Genes: k79_114_102 or k79_56_11

8. NAt6
   H+ [extracellular space] + Sodium [extracellular space] -> H+ [cytosol] + Sodium [cytosol]
   Genes: k79_110_169 or k79_111_32

9. D sorbitol transport in via proton symport (SBTt2)
   H+ [extracellular space] + D-Sorbitol [extracellular space] -> H+ [cytosol] + D-Sorbitol [cytosol]
   Genes: k79_108_44 or k79_67_56

10. XANt3
   Uracil [extracellular space] + Xanthine [extracellular space] -> Uracil [cytosol] + Xanthine [cytosol]
   Genes: k79_22_8

11. Major Facilitator(MFS) TCDB:2.A.18.6.3 (r1143)
   L-Aspartate [extracellular space] + Sodium [extracellular space] -> L-Aspartate [cytosol] + Sodium [cytosol]
   Genes: k79_111_23 or k79_82_57

12. Major Facilitator(MFS) TCDB:2.A.1.14.6 (r2136)
   Sodium [extracellular space] + Phosphate [extracellular space] -> Sodium [cytosol] + Phosphate [cytosol]
   Genes: k79_70_33